AGORA2 Salmonella enterica subsp enterica serovar Agona str SH10GFN094: Glutathione metabolism
Organism: Salmonella enterica subsp enterica serovar Agona str SH10GFN094
13 reactions and 24 genes.

- L-cysteinylglycine + H2O → L-cysteine + Glycine in the cytosol. Alanyl Aminopeptidase (Cys-Gly) (EC 3.4.11.1, 3.4.11.2, 3.4.11.23, 3.4.13.-, 3.4.13.18), encoded by (WP_001018214.1 or F515_RS31460) or F515_RS29220 or F515_RS24915 or F515_RS30265 or F515_RS25480 or (F515_RS38480 or WP_000133541.1) or (F515_RS25480 or F515_RS30645).
- ATP + L-cysteine + L-glutamate → ADP + gamma-L-Glutamyl-L-cysteine + H+ + phosphate in the cytosol. Gamma-Glutamylcysteine Synthetase (EC 6.3.2.2), encoded by F515_RS35425 or WP_000611821.1 or WP_001196911.1.
- ATP + gamma-L-Glutamyl-L-cysteine + Glycine → ADP + Reduced glutathione + H+ + phosphate in the cytosol. Glutathione Synthetase (EC 6.3.2.3), encoded by F515_RS34000 or WP_000593248.1.
- 15(S)-HPETE(1-) + 2 Reduced glutathione ⇌ Oxidized glutathione + H2O + (15S)-15-Hydroxy-5,8,11-cis-13-trans-eicosatetraenoate in the cytosol. Glutathione: 15-HPETE oxidoreductase, encoded by F515_RS40960 or WP_001181566.1.
- 2 Reduced glutathione + NADP+ ⇌ Oxidized glutathione + H+ + NADPH in the cytosol. glutathione disulfide reductase (EC 1.8.1.7), encoded by F515_RS44695.
- 2 Reduced glutathione + Hydrogen peroxide → Oxidized glutathione + 2 H2O in the cytosol. Glutathione Peroxidase (EC 1.11.1.9), encoded by (WP_001181566.1 or F515_RS40960) or (F515_RS40960 or WP_001181566.1).
- (gamma-Glutamylcysteine)n-glycine + Reduced glutathione ⇌ [Glu(-Cys)]n+1-Gly + Glycine in the cytosol. Glutathione:poly(4-glutamyl-cysteinyl)glycine 4-glutamylcysteinyltransferase, encoded by WP_000805111.1.
- gamma-L-Glutamyl-L-cysteine → 5-oxoprolinate + L-cysteine in the cytosol. (5-L-Glutamyl)-L-Amino-Acid 5-Glutamyltransferase (Cyclizing) (EC 2.3.2.4), encoded by WP_001219167.1.
- 5-oxoprolinate + ATP + 2 H2O → ADP + L-glutamate + H+ + phosphate in the cytosol. 5-Oxoproline Amidohydrolase (ATP-Hydrolysing) (Ir) (EC 3.5.2.9), encoded by F515_RS34090 or WP_000105550.1.
- L-3-Cyanoalanine + L-glutamate + H+ ⇌ gamma-Glutamyl-beta-cyanoalanine + H2O in the cytosol. (5-Glutamyl)-peptide:amino-acid 5-glutamyltransferase (EC 2.3.2.2), encoded by F515_RS44915.
- L-3-Cyanoalanine + L-glutamate + 2 H+ → gamma-Glutamyl-3-aminopropiononitrile + CO2 + H2O in the cytosol. (5-Glutamyl)-peptide:amino-acid 5-glutamyltransferase (EC 2.3.2.2), encoded by F515_RS44915.
- L-cysteinylglycine + L-glutamate → Reduced glutathione + H2O in the cytosol. Gamma-glutamyltransferase (EC 2.3.2.2), encoded by F515_RS44915.
- N1,N8-Bis(glutathionyl)spermidine + Hydroperoxide ⇌ H2O + ROH + Trypanothione disulfide in the cytosol. trypanothione:hydroperoxide oxidoreductase, encoded by WP_000152297.1 or WP_001068686.1.